253239.0 (lanl/friendlyNets): Phenylalanine, tyrosine and tryptophan biosynthesis
Organism: Ethanoligenens harbinense
18 reactions and 18 genes.
The model file names no subsystems; reactions are grouped by the subsystem or pathway that their identifiers have in BiGG, VMH, KEGG or MetaCyc, so a group may be only a fragment of its pathway.

1. ATP:shikimate 3-phosphotransferase, EC 2.7.1.71
   Shikimate + ATP -> 3-phosphoshikimate + ADP + H+  (cytosol)
   Genes: WP_013486490.1

2. Phosphoenolpyruvate:3-phosphoshikimate 5-O-(1-carboxyvinyl)-transferase, EC 2.5.1.19
   Phosphoenolpyruvate + 3-phosphoshikimate <-> Phosphate + 5-O--1-Carboxyvinyl-3-phosphoshikimate  (cytosol)
   Genes: WP_013486495.1

3. 5-O-(1-Carboxyvinyl)-3-phosphoshikimate phosphate-lyase (chorismate-forming), EC 4.2.3.5
   5-O--1-Carboxyvinyl-3-phosphoshikimate -> Phosphate + Chorismate  (cytosol)
   Genes: WP_013486496.1

4. Chorismate pyruvate-lyase (amino-accepting), EC 4.1.3.27
   Chorismate + L-Glutamine -> Anthranilate + Pyruvate + L-Glutamate + H+  (cytosol)
   Genes: WP_013485215.1 and WP_013485216.1

5. N-(5-Phospho-D-ribosyl)anthranilate:pyrophosphate phosphoribosyl-transferase, EC 2.4.2.18
   Anthranilate + PRPP -> PPi + H+ + N-5-phosphoribosyl-anthranilate  (cytosol)
   Genes: WP_013485217.1

6. N-(5-Phospho-beta-D-ribosyl)anthranilate ketol-isomerase, EC 5.3.1.24
   N-5-phosphoribosyl-anthranilate <-> 1-(2-carboxyphenylamino)-1-deoxyribulose 5-phosphate  (cytosol)
   Genes: WP_013485219.1

7. 1-(2-Carboxyphenylamino)-1-deoxy-D-ribulose-5-phosphate carboxy-lyase(cyclizing), EC 4.1.1.48
   H+ + 1-(2-carboxyphenylamino)-1-deoxyribulose 5-phosphate -> H2O + CO2 + Indoleglycerol phosphate  (cytosol)
   Genes: WP_013485218.1

8. (1S,2R)-1-C-(indol-3-yl)glycerol 3-phosphate D-glyceraldehyde-3-phosphate-lyase, EC 4.1.2.8, 4.2.1.20
   Indoleglycerol phosphate <-> Glyceraldehyde3-phosphate + indol  (cytosol)
   Genes: WP_013485220.1 and WP_013485221.1

9. L-serine hydro-lyase (adding indole; L-tryptophan-forming), EC 4.2.1.122, 4.2.1.20
   L-Serine + indol -> L-Tryptophan + H2O  (cytosol)
   Genes: WP_013485220.1 and WP_013485221.1

10. Chorismate pyruvatemutase, EC 5.4.99.5
   Chorismate -> Prephenate  (cytosol)
   Genes: WP_013486497.1 or WP_013486497.1

11. Prephenate:NAD+ oxidoreductase(decarboxylating), EC 1.3.1.12
   Prephenate + NAD -> p-hydroxyphenylpyruvate + NADH + CO2  (cytosol)
   Genes: WP_013486495.1 or WP_041686905.1

12. Prephenate:NADP+ oxidoreductase(decarboxylating), EC 1.3.1.13
   NADP + Prephenate -> NADPH + CO2 + p-hydroxyphenylpyruvate  (cytosol)
   Genes: WP_041686905.1

13. prephenate hydro-lyase (decarboxylating; phenylpyruvate-forming), EC 4.2.1.51, 4.2.1.91
   H+ + Prephenate -> Phenylpyruvate + H2O + CO2  (cytosol)
   Genes: WP_013486497.1 or WP_013486497.1

14. chorismate pyruvate-lyase (amino-accepting; anthranilate-forming), EC 4.1.3.27
   NH3 + Chorismate -> H2O + Pyruvate + H+ + Anthranilate  (cytosol)
   Genes: WP_013485215.1 and WP_013485216.1

15. Shikimate:NADP+ 3-oxidoreductase, EC 1.1.1.25, 1.1.1.282
   NADP + Shikimate <-> 3-Dehydroshikimate + NADPH + H+  (cytosol)
   Genes: WP_013486489.1

16. Phosphoenolpyruvate:D-erythrose-4-phosphate C-(1-carboxyvinyl)transferase (phosphate hydrolysing, 2-carboxy-2-oxoethyl-forming), EC 2.5.1.54, 4.1.2.15
   H2O + Phosphoenolpyruvate + D-Erythrose4-phosphate -> Phosphate + DAHP  (cytosol)
   Genes: WP_049776535.1 or WP_159033345.1 or WP_013486492.1

17. 2-Dehydro-3-deoxy-D-arabino-heptonate 7-phosphate phosphate-lyase (cyclyzing), EC 4.2.3.4
   DAHP -> 5-Dehydroquinate + Phosphate  (cytosol)
   Genes: WP_013486494.1

18. 3-Dehydroquinate hydro-lyase, EC 4.2.1.10
   5-Dehydroquinate -> H2O + 3-Dehydroshikimate  (cytosol)
   Genes: WP_013484187.1